Arginine and proline metabolism in Lachnospira nov ERR1204071
Subsystem of AGORA2 Lachnospira nov ERR1204071, a genome-scale metabolic model of Lachnospira nov ERR1204071, version 2.01. It holds 15 reactions and 20 genes.
Reactions are grouped by the subsystem they have in other AGORA2 strains.

1. 5-deoxyadenosine nuclosidase (5DOAN)
   5-Deoxyadenosine + H2O -> 5-deoxyribose + Adenine  (cytoplasm)

2. acetylornithine transaminase (ACOTA), EC 2.6.1.11
   N(2)-acetyl-L-ornithine + 2-Oxoglutarate <-> 2-acetamido-5-oxopentanoate + L-glutamate  (cytoplasm)
   Genes: ERR1204071.contigs.RAST.CDS.559

3. glutamate 5-kinase (GLU5K), EC 2.7.2.11
   ATP + L-glutamate -> ADP + L-Glutamate 5-phosphate  (cytoplasm)
   Genes: ERR1204071.contigs.RAST.CDS.2361

4. Glutamate-5-semialdehyde dehydrogenase, reversible (G5SDr), EC 1.2.1.41
   L-Glutamate 5-phosphate + H+ + NADPH <-> L-Glutamate 5-semialdehyde + NADP+ + phosphate  (cytoplasm)
   Genes: ERR1204071.contigs.RAST.CDS.2365

5. ornithine transacetylase (ORNTAC), EC 2.3.1.35
   N(2)-acetyl-L-ornithine + L-glutamate <-> N-acetyl-L-glutamate(2-) + Ornithine  (cytoplasm)
   Genes: ERR1204071.contigs.RAST.CDS.561

6. acetylglutamate kinase (ACGK), EC 2.7.2.8
   N-acetyl-L-glutamate(2-) + ATP -> N-acetyl-L-gamma-glutamyl phosphate(3-) + ADP  (cytoplasm)
   Genes: ERR1204071.contigs.RAST.CDS.560

7. ornithine cyclodeaminase (ORNCD), EC 4.3.1.12
   Ornithine -> Ammonium + L-proline  (cytoplasm)
   Genes: ERR1204071.contigs.RAST.CDS.2829

8. L-ProlineNADP+ 5-oxidoreductase (P5CRyr), EC 1.5.1.2
   NADP+ + L-proline <-> 1-Pyrroline-5-carboxylate + 2 H+ + NADPH  (cytoplasm)
   Genes: ERR1204071.contigs.RAST.CDS.1067

9. L-ProlineNAD+ 5-Oxidoreductase (PRO1x), EC 1.5.1.2, 1.5.99.8
   NAD+ + L-proline -> 1-Pyrroline-5-carboxylate + 2 H+ + NADH  (cytoplasm)
   Genes: ERR1204071.contigs.RAST.CDS.1067

10. arginine decarboxylase (ARGDC), EC 4.1.1.19
   L-arginine + H+ -> agmatinium(2+) + CO2  (cytoplasm)
   Genes: ERR1204071.contigs.RAST.CDS.702

11. Agmantine deiminase (AGMD), EC 3.5.3.12
   agmatinium(2+) + H2O -> N-Carbamoylputrescine + Ammonium  (cytoplasm)
   Genes: ERR1204071.contigs.RAST.CDS.698

12. Carbamate kinase (CBMK)
   ATP + CO2 + Ammonium -> ADP + Carbamoyl phosphate + 2 H+  (cytoplasm)
   Genes: ERR1204071.contigs.RAST.CDS.978

13. L-Erythro-4-Hydroxyglutamate:2-Oxoglutarate Aminotransferase (EHGLAT), EC 2.6.1.1
   2-Oxoglutarate + erythro-4-hydroxy-L-glutamate(1-) -> 4-hydroxy-2-oxoglutarate(2-) + L-glutamate  (cytoplasm)
   Genes: ERR1204071.contigs.RAST.CDS.908 or ERR1204071.contigs.RAST.CDS.847 or ERR1204071.contigs.RAST.CDS.604 or ERR1204071.contigs.RAST.CDS.378 or ERR1204071.contigs.RAST.CDS.2605 or ERR1204071.contigs.RAST.CDS.531 or ERR1204071.contigs.RAST.CDS.1873

14. 2-dehydro-3-deoxy-phosphogluconate aldolase (DDPGA), EC 4.1.2.14
   4-hydroxy-2-oxoglutarate(2-) <-> glyoxylate + Pyruvate  (cytoplasm)
   Genes: ERR1204071.contigs.RAST.CDS.909 and ERR1204071.contigs.RAST.CDS.909

15. methylthioadenosine nucleosidase (MTAN), EC 3.2.2.16
   5-Methylthioadenosine + H2O -> 5-Methylthio-D-ribose + Adenine  (cytoplasm)
   Genes: (ERR1204071.contigs.RAST.CDS.1712 or ERR1204071.contigs.RAST.CDS.1021) and (ERR1204071.contigs.RAST.CDS.1021 or ERR1204071.contigs.RAST.CDS.1712)